Stanieria-Cyanosphaera (paromita98/RECONSTRUCTION-OF-GENOME-SCALE-METABOLIC-MODEL): 2'-deoxy-alpha-D-ribose 1-phosphate degradation
Organism: Stanieria cyanosphaera
4 reactions.

reaction | equation | compartment | EC | gene rule | PMID
rxn00778_c0: D-Ribose 1,5-phosphomutase | Ribose 1-phosphate <-> ribose-5-phosphate | cytosol | 5.4.2.2, 2.7.5.1 | - | -
rxn01986_c0: 2-Deoxy-D-ribose 1-phosphate 1,5-phosphomutase | deoxyribose-1-phosphate <-> deoxyribose-5-phosphate | cytosol | 5.4.2.7, 2.7.5.6 | - | -
rxn00784_c0: 2-deoxy-D-ribose-5-phosphate acetaldehyde-lyase (D-glyceraldehyde-3-phosphate-forming) | deoxyribose-5-phosphate <-> Acetaldehyde + Glyceraldehyde3-phosphate | cytosol | 4.1.2.4 | - | -
rxn15115_c0: D-Ribose 1,5-phosphomutase | Ribose 1-phosphate <-> alpha-D-Ribose 5-phosphate | cytosol | 5.4.2.2, 2.7.5.1 | - | -